De Novo Triacylglycerol Biosynthesis TG(i-21:0/13:0/a-25:0) (SMP0148133)

Organism: Mus musculus
Category: Metabolite Pathway / Metabolic

Description:
A triglyceride (TG, triacylglycerol, TAG, or triacylglyceride) is an ester derived from glycerol and three fatty acids. Triglycerides are the main constituents of body fat in humans and other animals, as well as vegetable fat. They are also present in the blood to enable the bidirectional transference of adipose fat and blood glucose from the liver, and are a major component of human skin oils. (Wikipedia) De novo biosynthesis of triglycerides is also known as the phosphatidic acid pathway, and it is mainly associated with the liver and adipose tissue. All membrane-localized enzymes are coloured dark green in the image. First, dihydroxyacetone phosphate (or glycerone phosphate) from glycolysis is used by the cytosolic enzyme glycerol-3-phosphate dehydrogenase [NAD(+)] to synthesize sn-glycerol 3-phosphate. Second, the mitochondrial outer membrane enzyme glycerol-3-phosphate acyltransferase esterifies an acyl-group to the sn-1 position of sn-glycerol 3-phosphate to form 1-acyl-sn-glycerol 3-phosphate (lysophosphatidic acid or LPA). The next three steps are localized to the endoplasmic reticulum membrane. The enzyme 1-acyl-sn-glycerol-3-phosphate acyltransferase converts LPA into phosphatidic acid (1,2-diacyl-sn-glycerol 3-phosphate) by esterifying an acyl-group to the sn-2 position of the glycerol backbone. Next, magnesium-dependent phosphatidate phosphatase catalyzes the conversion of phosphatidic acid into diacylglycerol. Last, the enzyme diacylglycerol O-acyltransferase synthesizes triacylglycerol from diacylglycerol and a fatty acyl-CoA.

Reactions among these elements:
1. Dihydroxyacetone phosphate + NADH => Glycerol 3-phosphate + NAD; enzyme: Glycerol-3-phosphate dehydrogenase [NAD(+)], cytoplasmic (Gpd1)
2. Isoheneicosanoyl-CoA + Glycerol 3-phosphate => Coenzyme A + LysoPA(i-21:0/0:0); enzyme: Glycerol-3-phosphate acyltransferase (Gpam)
3. LysoPA(i-21:0/0:0) + Tridecanoyl-CoA => Coenzyme A + PA(i-21:0/13:0); enzyme: 1-Acyl-sn-glycerol-3-phosphate acyltransferase (Agpat2)
4. PA(i-21:0/13:0) + Water => DG(i-21:0/13:0/0:0) + Phosphate; enzyme: Phosphatidate phosphatase (Lpin1)
5. DG(i-21:0/13:0/0:0) + Anteisopentacosanoyl-CoA => TG(i-21:0/13:0/a-25:0) + Coenzyme A; enzyme: Diacylglycerol O-acyltransferase

Proteins:
Glycerol-3-phosphate dehydrogenase [NAD(+)], cytoplasmic (Gpd1, P13707)

Metabolites:
Anteisopentacosanoyl-CoA; Coenzyme A; DG(i-21:0/13:0/0:0); Dihydroxyacetone phosphate; Glycerol 3-phosphate; Hydrogen Ion; Isoheneicosanoyl-CoA; LysoPA(i-21:0/0:0); NAD; NADH; PA(i-21:0/13:0); Phosphate; TG(i-21:0/13:0/a-25:0); Tridecanoyl-CoA; Water

References:
PMID 3027100, PMID 3755721, PMID 3015943, PMID 1721057, PMID 16682971, PMID 16141072, PMID 9299423, PMID 14656967, PMID 15367102, PMID 11792863, PMID 11138012, PMID 9789033